One subsystem of 1249652.3 (emmamglass/PATHGENN), a genome-scale metabolic model of Ehrlichia chaffeensis str. Jax: 15 reactions and 8 genes.
The model file names no subsystems; reactions are grouped by the subsystem or pathway that their identifiers have in BiGG, VMH, KEGG or MetaCyc, so a group may be only a fragment of its pathway.
Gene identifiers with a prefix, such as echs:ECHOSC_0169, appear to be sequence matches in KEGG and can belong to other species.

- 2dmmq7 + S-Adenosyl-L-methionine <-> mql7 + S-Adenosyl-homocysteine + H+ in the cytosol. S-Adenosyl-L-Methione:Demethylmenaquinone Methyltransferase (EC 2.1.1.163), encoded by echs:ECHOSC_0169.
- 2-Polyprenyl-6-methoxy-1,4-benzoquinone + S-Adenosyl-L-methionine <-> 2-Polyprenyl-3-methyl-6-methoxy-1,4-benzoquinone + S-Adenosyl-homocysteine + H+ in the cytosol. R08774 (EC 2.1.1.201), encoded by echs:ECHOSC_0169.
- Demethylmenaquinol + S-Adenosyl-L-methionine <-> Menaquinol + S-Adenosyl-homocysteine + H+ in the cytosol. S-adenosyl-L-methione:demethylmenaquinol methyltransferase (EC 2.1.1.163), encoded by echs:ECHOSC_0169.
- 2-Octaprenyl-3-methyl-5-hydroxy-6-methoxy-1,4-benzoquinone + S-Adenosyl-L-methionine <-> Ubiquinone-8 + S-Adenosyl-homocysteine + 3 H+ in the cytosol. R05614 (EC 2.1.1.64), encoded by ech:ECH_0637 or psky:A6B44_00715.
- 2-Octaprenyl-6-hydroxyphenol + S-Adenosyl-L-methionine <-> 2-Octaprenyl-6-methoxyphenol + S-Adenosyl-homocysteine + H+ in the cytosol. S-Adenosyl-L-Methionine:3-(All-Trans-Octaprenyl)Benzene-1,2-Diol 2-O-Methyltransferase (EC 2.1.1.222), encoded by ech:ECH_0637 or psky:A6B44_00715.
- 3-Polyprenylcatechol + S-Adenosyl-L-methionine <-> S-Adenosyl-homocysteine + H+ + 2-Polyprenyl-6-methoxyphenol in the cytosol. S-Adenosyl-L-Methionine:3-Polyprenylcatechol 1-O-Methyltransferase; (EC 2.1.1.-, 2.1.1.222), encoded by ech:ECH_0637 or psky:A6B44_00715.
- S-Adenosyl-L-methionine + 2-Polyprenyl-3-methyl-5-hydroxy-6-methoxy-1,4-benzoquinone <-> S-Adenosyl-homocysteine + Q in the cytosol. R08781 (EC 2.1.1.114, 2.1.1.64), encoded by ech:ECH_0637 or psky:A6B44_00715.
- 2-Polyprenyl-6-methoxyphenol + O2 <-> 2-Polyprenyl-6-methoxy-1,4-benzoquinone + H2O in the cytosol. R08773 (EC 1.14.13.-), encoded by ech:ECH_0020.
- NADH + H+ + mql7 <-> NAD + Menaquinol in the cytosol. Nadh:Menaquinone Oxidoreductase (EC 1.6.5.2), encoded by dat:HRM2_16600.
- NADPH + O2 + 2-Polyprenyl-3-methyl-6-methoxy-1,4-benzoquinone <-> 2-Polyprenyl-3-methyl-5-hydroxy-6-methoxy-1,4-benzoquinone + H2O + NADP in the cytosol. R08775 (EC 1.14.13.-), encoded by ech:ECH_0873.
- 2-Octaprenyl-6-methoxy-1,4-benzoquinone + S-Adenosyl-L-methionine -> 2-Octaprenyl-3-methyl-6-methoxy-1,4-benzoquinone + S-Adenosyl-homocysteine + H+ in the cytosol. rxn03397_c (EC 2.1.1.201), encoded by echs:ECHOSC_0169.
- Demethylphylloquinone + S-Adenosyl-L-methionine -> Vitamin K1 + S-Adenosyl-homocysteine + H+ in the cytosol. rxn04674 (EC 2.1.1.163), encoded by echs:ECHOSC_0169.
- L-Tyrosine + 2-Oxoglutarate <-> p-hydroxyphenylpyruvate + L-Glutamate in the cytosol. Tyrosine Transaminase (EC 2.6.1.1, 2.6.1.5, 2.6.1.57), encoded by ech:ECH_0732.
- 4-Hydroxybenzoate + Farnesylfarnesylgeraniol -> 3-Octaprenyl-4-hydroxybenzoate + PPi + H+ in the cytosol. All-Trans-Octaprenyl-Diphosphate:4-Hydroxybenzoate 3-Octaprenyltransferase (EC 2.5.1.-, 2.5.1.39), encoded by echa:ECHHL_0377.
- Polyprenyl diphosphate + 4-Hydroxybenzoate <-> 4-Hydroxy-3-polyprenylbenzoate + PPi + H+ in the cytosol. Polyisopentenylpyrolinate:4-hydroxybenzoate nonaprenyltransferase (EC 2.5.1.-, 2.5.1.39), encoded by echa:ECHHL_0377.

Subsystem: Ubiquinone and other terpenoid-quinone biosynthesis